One subsystem of Gut microbiome atlas model msp_0266, a genome-scale metabolic model of Fusobacterium ulcerans (metagenomic species pangenome msp_0266): 4 reactions.
The model file names no subsystems; reactions are grouped by the subsystem or pathway that their identifiers have in BiGG, VMH, KEGG or MetaCyc, so a group may be only a fragment of its pathway.

reaction | equation | compartment | EC | gene rule | PMID
(S)-malate:NAD+ oxidoreductase | NAD + L-Malate ⇌ NADH + Oxaloacetate + H+ | cytosol | 1.1.1.37 | - | -
(S)-Malate hydro-lyase | L-Malate ⇌ H2O + Fumarate | cytosol | 4.2.1.2 | - | -
Succinate:ubiquinone oxidoreductase | Succinate + Q ⇌ Fumarate + QH2 | cytosol | 1.3.5.1 | - | -
2-oxoglutarate:ferredoxin oxidoreductase (decarboxylating) | CoA + 2-Oxoglutarate + 2 Oxidizedferredoxin → CO2 + 2 H+ + Succinyl-CoA + 2 Reducedferredoxin | cytosol | 1.2.7.3 | - | -

Subsystem: Citrate cycle (TCA cycle)